A KEGG organism pathway
Organism: Scandinavium goeteborgense (Prokaryotes > Bacteria > Enterobacteria > Scandinavium) (part 4 of 10)
Genes are placed on KEGG's reference pathway by orthology. The organism may not use every step.

Reaction sequence 27:
7. 5-O-(1-Carboxyvinyl)-3-phosphoshikimate <=> Chorismate. 5-O-(1-Carboxyvinyl)-3-phosphoshikimate <=> Chorismate + Orthophosphate (R01714, EC 4.2.3.5). Catalysed by chorismate synthase: aroC (A8O29_006825).

Reaction sequence 28:
1. D-Erythrose 4-phosphate <=> 4-Phospho-D-erythronate. D-Erythrose 4-phosphate + NAD+ + H2O <=> 4-Phospho-D-erythronate + NADH + H+ (R01825, EC 1.2.1.72). Catalysed by D-erythrose 4-phosphate dehydrogenase: epd (A8O29_004365).
2. 4-Phospho-D-erythronate <=> 2-Oxo-3-hydroxy-4-phosphobutanoate. 4-Phospho-D-erythronate + NAD+ <=> 2-Oxo-3-hydroxy-4-phosphobutanoate + NADH + H+ (R04210, EC 1.1.1.290). Catalysed by erythronate-4-phosphate dehydrogenase: pdxB (A8O29_006900).
3. 2-Oxo-3-hydroxy-4-phosphobutanoate <=> O-Phospho-4-hydroxy-L-threonine. O-Phospho-4-hydroxy-L-threonine + 2-Oxoglutarate <=> 2-Oxo-3-hydroxy-4-phosphobutanoate + L-Glutamate (R05085, EC 2.6.1.52). Catalysed by phosphoserine aminotransferase: serC (A8O29_015005).
4. O-Phospho-4-hydroxy-L-threonine <=> 2-Amino-3-oxo-4-phosphonooxybutyrate. O-Phospho-4-hydroxy-L-threonine + NAD+ <=> 2-Amino-3-oxo-4-phosphonooxybutyrate + NADH + H+ (R05681, EC 1.1.1.262). Catalysed by 4-hydroxythreonine-4-phosphate dehydrogenase: pdxA (A8O29_019330).
5. 2-Amino-3-oxo-4-phosphonooxybutyrate <=> 3-Amino-2-oxopropyl phosphate. 2-Amino-3-oxo-4-phosphonooxybutyrate <=> 3-Amino-2-oxopropyl phosphate + CO2 (R07406, EC 1.1.1.262). Catalysed by 4-hydroxythreonine-4-phosphate dehydrogenase: pdxA.
6. 3-Amino-2-oxopropyl phosphate <=> Pyridoxine phosphate. 3-Amino-2-oxopropyl phosphate + 1-Deoxy-D-xylulose 5-phosphate <=> Pyridoxine phosphate + Orthophosphate + 2 H2O (R05838, EC 2.6.99.2). Catalysed by pyridoxine 5-phosphate synthase: pdxJ (A8O29_006020).
7. Pyridoxine phosphate <=> Pyridoxal phosphate. Pyridoxine phosphate + Oxygen <=> Hydrogen peroxide + Pyridoxal phosphate (R00278, EC 1.4.3.5). Catalysed by pyridoxamine 5'-phosphate oxidase: pdxH (A8O29_010555).

Reaction sequence 29:
1. D-Fructose 6-phosphate <=> D-Glucosamine 6-phosphate. L-Glutamine + D-Fructose 6-phosphate <=> L-Glutamate + D-Glucosamine 6-phosphate (R00768, EC 2.6.1.16). Catalysed by glutamine---fructose-6-phosphate transaminase (isomerizing): glmS (A8O29_022485).
2. D-Glucosamine 6-phosphate <=> alpha-D-Glucosamine 1-phosphate. alpha-D-Glucosamine 1-phosphate <=> D-Glucosamine 6-phosphate (R02060, EC 5.4.2.10). Catalysed by phosphoglucosamine mutase: glmM (A8O29_003225).
3. alpha-D-Glucosamine 1-phosphate <=> N-Acetyl-alpha-D-glucosamine 1-phosphate. Acetyl-CoA + alpha-D-Glucosamine 1-phosphate <=> CoA + N-Acetyl-alpha-D-glucosamine 1-phosphate (R05332, EC 2.3.1.157). Catalysed by bifunctional UDP-N-acetylglucosamine pyrophosphorylase / glucosamine-1-phosphate N-acetyltransferase: glmU (A8O29_022480).
4. N-Acetyl-alpha-D-glucosamine 1-phosphate <=> UDP-N-acetyl-alpha-D-glucosamine. UTP + N-Acetyl-alpha-D-glucosamine 1-phosphate <=> Diphosphate + UDP-N-acetyl-alpha-D-glucosamine (R00416, EC 2.7.7.23). Catalysed by bifunctional UDP-N-acetylglucosamine pyrophosphorylase / glucosamine-1-phosphate N-acetyltransferase: glmU.
5. UDP-N-acetyl-alpha-D-glucosamine <=> UDP-N-acetyl-3-(1-carboxyvinyl)-D-glucosamine. Phosphoenolpyruvate + UDP-N-acetyl-alpha-D-glucosamine <=> UDP-N-acetyl-3-(1-carboxyvinyl)-D-glucosamine + Orthophosphate (R00660, EC 2.5.1.7). Catalysed by UDP-N-acetylglucosamine 1-carboxyvinyltransferase: murA (A8O29_003160).
6. UDP-N-acetyl-3-(1-carboxyvinyl)-D-glucosamine <=> UDP-N-acetylmuramate. UDP-N-acetylmuramate + NAD+ <=> UDP-N-acetyl-3-(1-carboxyvinyl)-D-glucosamine + NADH + H+ (R03191, EC 1.3.1.98). Catalysed by UDP-N-acetylmuramate dehydrogenase: murB (A8O29_021440). Alternatively: UDP-N-acetylmuramate + NADP+ <=> UDP-N-acetyl-3-(1-carboxyvinyl)-D-glucosamine + NADPH + H+ (R03192, EC 1.3.1.98). Catalysed by UDP-N-acetylmuramate dehydrogenase: murB.

Reaction sequence 30:
1. Chorismate <=> Anthranilate. Chorismate + Ammonia <=> Anthranilate + Pyruvate + H2O (R00985, EC 4.1.3.27). Catalysed by anthranilate synthase component I: A8O29_013420; anthranilate synthase/phosphoribosyltransferase: trpD (A8O29_013425). Alternatively: Chorismate + L-Glutamine <=> Anthranilate + Pyruvate + L-Glutamate (R00986, EC 4.1.3.27). Catalysed by anthranilate synthase component I: A8O29_013420; anthranilate synthase/phosphoribosyltransferase: trpD.
2. Anthranilate <=> N-(5-Phospho-D-ribosyl)anthranilate. N-(5-Phospho-D-ribosyl)anthranilate + Diphosphate <=> Anthranilate + 5-Phospho-alpha-D-ribose 1-diphosphate (R01073, EC 2.4.2.18). Catalysed by anthranilate synthase/phosphoribosyltransferase: trpD.
3. N-(5-Phospho-D-ribosyl)anthranilate <=> 1-(2-Carboxyphenylamino)-1-deoxy-D-ribulose 5-phosphate (R03509, EC 5.3.1.24). Catalysed by indole-3-glycerol phosphate synthase / phosphoribosylanthranilate isomerase: trpCF (A8O29_013430).
4. 1-(2-Carboxyphenylamino)-1-deoxy-D-ribulose 5-phosphate <=> Indoleglycerol phosphate. 1-(2-Carboxyphenylamino)-1-deoxy-D-ribulose 5-phosphate <=> Indoleglycerol phosphate + CO2 + H2O (R03508, EC 4.1.1.48). Catalysed by indole-3-glycerol phosphate synthase / phosphoribosylanthranilate isomerase: trpCF.
5. Indoleglycerol phosphate <=> L-Tryptophan. L-Serine + Indoleglycerol phosphate <=> L-Tryptophan + D-Glyceraldehyde 3-phosphate + H2O (R02722, EC 4.2.1.20). Catalysed by tryptophan synthase alpha chain: trpA (A8O29_013440); tryptophan synthase beta chain: trpB (A8O29_013435).

Reaction sequence 31:
1. L-Glutamine <=> Carbamoyl phosphate. 2 ATP + L-Glutamine + HCO3- + H2O <=> 2 ADP + Orthophosphate + L-Glutamate + Carbamoyl phosphate (R00575, EC 6.3.5.5). Catalysed by carbamoyl-phosphate synthase large subunit: carB (A8O29_019400); carbamoyl-phosphate synthase small subunit: carA (A8O29_019405).
2. Carbamoyl phosphate <=> N-Carbamoyl-L-aspartate. Carbamoyl phosphate + L-Aspartate <=> Orthophosphate + N-Carbamoyl-L-aspartate (R01397, EC 2.1.3.2). Catalysed by aspartate carbamoyltransferase catalytic subunit: pyrB (A8O29_020030); aspartate carbamoyltransferase regulatory subunit: pyrI (A8O29_020035).
3. N-Carbamoyl-L-aspartate <=> (S)-Dihydroorotate. (S)-Dihydroorotate + H2O <=> N-Carbamoyl-L-aspartate (R01993, EC 3.5.2.3). Catalysed by dihydroorotase: pyrC (A8O29_014385), A8O29_020120.
4. (S)-Dihydroorotate <=> Orotate. (S)-Dihydroorotate + Quinone <=> Orotate + Hydroquinone (R01868, EC 1.3.5.2). Catalysed by dihydroorotate dehydrogenase: pyrD (A8O29_014795).
5. Orotate + 5-Phospho-alpha-D-ribose 1-diphosphate <=> Orotidine 5'-phosphate. Orotidine 5'-phosphate + Diphosphate <=> Orotate + 5-Phospho-alpha-D-ribose 1-diphosphate (R01870, EC 2.4.2.10). Catalysed by orotate phosphoribosyltransferase: pyrE (A8O29_001050).
6. Orotidine 5'-phosphate <=> UMP. Orotidine 5'-phosphate <=> UMP + CO2 (R00965, EC 4.1.1.23). Catalysed by orotidine-5'-phosphate decarboxylase: pyrF (A8O29_013035).

Reaction sequence 32:
1. Acetyl-CoA + Oxaloacetate <=> Citrate. Reaction R00351 (gltA), as in step 1 of reaction sequence 3.
2. Citrate <=> cis-Aconitate. Reaction R01325 (acnA, acnB), as in step 2 of reaction sequence 3.
3. cis-Aconitate <=> Isocitrate. Reaction R01900 (acnA, acnB), as in step 2 of reaction sequence 3.
4. Isocitrate <=> Glyoxylate. Isocitrate <=> Succinate + Glyoxylate (R00479, EC 4.1.3.1). Catalysed by isocitrate/methylisocitrate lyase: aceA (A8O29_021240).
5. Acetyl-CoA + Glyoxylate <=> (S)-Malate. (S)-Malate + CoA <=> Acetyl-CoA + H2O + Glyoxylate (R00472, EC 2.3.3.9). Catalysed by malate synthase: aceB (A8O29_021245).
6. (S)-Malate <=> Oxaloacetate. Reaction R00342 (mdh), as in step 10 of reaction sequence 3.

Reaction sequence 33:
1. UDP-glucose <=> UDP-glucuronate. UDP-glucose + H2O + 2 NAD+ <=> UDP-glucuronate + 2 NADH + 2 H+ (R00286, EC 1.1.1.22). Catalysed by UDPglucose 6-dehydrogenase: ugd (A8O29_008165).
2. UDP-glucuronate <=> UDP-L-Ara4O. UDP-glucuronate + NAD+ <=> UDP-L-Ara4O + CO2 + NADH + H+ (R07658, EC 1.1.1.305). Catalysed by UDP-4-amino-4-deoxy-L-arabinose formyltransferase / UDP-glucuronic acid dehydrogenase (UDP-4-keto-hexauronic acid decarboxylating): arnA (A8O29_001750).
3. UDP-L-Ara4O <=> UDP-L-Ara4N. UDP-L-Ara4O + L-Glutamate <=> UDP-L-Ara4N + 2-Oxoglutarate (R07659, EC 2.6.1.87). Catalysed by UDP-4-amino-4-deoxy-L-arabinose-oxoglutarate aminotransferase: arnB (A8O29_001740).
4. UDP-L-Ara4N <=> UDP-L-Ara4FN. 10-Formyltetrahydrofolate + UDP-L-Ara4N <=> Tetrahydrofolate + UDP-L-Ara4FN (R07660, EC 2.1.2.13). Catalysed by UDP-4-amino-4-deoxy-L-arabinose formyltransferase / UDP-glucuronic acid dehydrogenase (UDP-4-keto-hexauronic acid decarboxylating): arnA.
5. UDP-L-Ara4FN <=> Undecaprenyl phosphate alpha-L-Ara4FN. UDP-L-Ara4FN + di-trans,poly-cis-Undecaprenyl phosphate <=> Undecaprenyl phosphate alpha-L-Ara4FN + UDP (R07661, EC 2.4.2.53). Catalysed by undecaprenyl-phosphate 4-deoxy-4-formamido-L-arabinose transferase: arnC (A8O29_001745).
6. Undecaprenyl phosphate alpha-L-Ara4FN <=> Undecaprenyl phosphate alpha-L-Ara4N. Undecaprenyl phosphate alpha-L-Ara4FN + H2O <=> Undecaprenyl phosphate alpha-L-Ara4N + Formate (R07662, EC 3.5.1.-). Catalysed by undecaprenyl phosphate-alpha-L-ara4FN deformylase: A8O29_001755.

Reaction sequence 34:
1. UDP <=> dUDP. Reaction R02018 (nrdE, nrdA, nrdF, nrdB), as in step 7 of reaction sequence 22.
2. dUDP <=> dUTP. Reaction R02331 (ndk), as in step 8 of reaction sequence 22.
3. dUTP <=> dUMP. dUTP + H2O <=> dUMP + Diphosphate (R02100, EC 3.6.1.23). Catalysed by dUTP diphosphatase: dut (A8O29_001060).
4. dUMP <=> dTMP. dUMP + 5,10-Methylenetetrahydrofolate <=> Dihydrofolate + dTMP (R02101, EC 2.1.1.45). Catalysed by thymidylate synthase: thyA (A8O29_004795).
5. dTMP <=> dTDP. ATP + dTMP <=> ADP + dTDP (R02094, EC 2.7.4.9). Catalysed by dTMP kinase: A8O29_014210.
6. dTDP <=> dTTP. ATP + dTDP <=> ADP + dTTP (R02093, EC 2.7.4.6). Catalysed by nucleoside-diphosphate kinase: ndk.

Reaction sequence 35 (genes listed for only part of it):
1. AMP <=> IMP. Reaction R00181. No gene is listed for this step.
2. IMP <=> Inosine. IMP + H2O <=> Inosine + Orthophosphate (R01126, EC 3.1.3.5, 3.1.3.-). Catalysed by 5'-nucleotidase: nagD (A8O29_016210); 5'/3'-nucleotidase: surE (A8O29_005080); 5'-nucleotidase / UDP-sugar diphosphatase: A8O29_017475; GMP/IMP 5'-nucleotidase: yrfG (A8O29_002210).
3. From the substrate of step 1: AMP <=> Adenosine. AMP + H2O <=> Adenosine + Orthophosphate (R00183, EC 3.1.3.5). Catalysed by 5'-nucleotidase: nagD; 5'/3'-nucleotidase: surE; 5'-nucleotidase / UDP-sugar diphosphatase: A8O29_017475.
4. Adenosine <=> Inosine. Adenosine + H2O <=> Inosine + Ammonia (R01560, EC 3.5.4.4). Catalysed by adenosine deaminase: add (A8O29_010635); purine-nucleoside/S-methyl-5'-thioadenosine phosphorylase / adenosine deaminase: pgeF.
5. Inosine <=> Hypoxanthine. Inosine + Orthophosphate <=> Hypoxanthine + alpha-D-Ribose 1-phosphate (R01863, EC 2.4.2.1). Catalysed by purine-nucleoside phosphorylase: xapA (A8O29_019815); purine-nucleoside phosphorylase: deoD (A8O29_019620); purine-nucleoside/S-methyl-5'-thioadenosine phosphorylase / adenosine deaminase: pgeF; purine/pyrimidine-nucleoside phosphorylase: ppnP (A8O29_018050).
6. Hypoxanthine <=> Xanthine. Hypoxanthine + NAD+ + H2O <=> Xanthine + NADH + H+ (R01768, EC 1.17.1.4). Catalysed by xanthine dehydrogenase YagR molybdenum-binding subunit: A8O29_018205; xanthine dehydrogenase YagS FAD-binding subunit: A8O29_018200; xanthine dehydrogenase small subunit: xdhA (A8O29_011280); xanthine dehydrogenase large subunit: xdhB (A8O29_011285); xanthine dehydrogenase YagT iron-sulfur-binding subunit: paoA (A8O29_018195).
7. Xanthine <=> Urate. Xanthine + NAD+ + H2O <=> Urate + NADH + H+ (R02103, EC 1.17.1.4). Catalysed by xanthine dehydrogenase YagR molybdenum-binding subunit: A8O29_018205; xanthine dehydrogenase YagS FAD-binding subunit: A8O29_018200; xanthine dehydrogenase small subunit: xdhA; xanthine dehydrogenase large subunit: xdhB; xanthine dehydrogenase YagT iron-sulfur-binding subunit: paoA.

Reaction sequence 36:
1. L-Glutamate <=> N-Acetyl-L-glutamate. Acetyl-CoA + L-Glutamate <=> CoA + N-Acetyl-L-glutamate (R00259, EC 2.3.1.1). Catalysed by amino-acid N-acetyltransferase: argA (A8O29_004840).
2. N-Acetyl-L-glutamate <=> N-Acetyl-L-glutamate 5-phosphate. ATP + N-Acetyl-L-glutamate <=> ADP + N-Acetyl-L-glutamate 5-phosphate (R02649, EC 2.7.2.8). Catalysed by acetylglutamate kinase: argB (A8O29_021970).
3. N-Acetyl-L-glutamate 5-phosphate <=> N-Acetyl-L-glutamate 5-semialdehyde. N-Acetyl-L-glutamate 5-semialdehyde + Orthophosphate + NADP+ <=> N-Acetyl-L-glutamate 5-phosphate + NADPH + H+ (R03443, EC 1.2.1.38). Catalysed by N-acetyl-gamma-glutamyl-phosphate reductase: argC (A8O29_021975).
4. N-Acetyl-L-glutamate 5-semialdehyde <=> N-Acetylornithine. N-Acetylornithine + 2-Oxoglutarate <=> N-Acetyl-L-glutamate 5-semialdehyde + L-Glutamate (R02283, EC 2.6.1.11). Catalysed by acetylornithine/N-succinyldiaminopimelate aminotransferase: A8O29_002335.
5. N-Acetylornithine <=> L-Ornithine. N-Acetylornithine + H2O <=> Acetate + L-Ornithine (R00669, EC 3.5.1.16). Catalysed by acetylornithine deacetylase: argE (A8O29_021980).

Reaction sequence 37:
1. IMP <=> Xanthosine 5'-phosphate. IMP + NAD+ + H2O <=> Xanthosine 5'-phosphate + NADH + H+ (R01130, EC 1.1.1.205). Catalysed by IMP dehydrogenase: guaB (A8O29_006260).
2. Xanthosine 5'-phosphate <=> GMP. ATP + Xanthosine 5'-phosphate + Ammonia <=> AMP + Diphosphate + GMP (R01230, EC 6.3.5.2). Catalysed by GMP synthase (glutamine-hydrolysing): guaA (A8O29_006265). Alternatively: ATP + Xanthosine 5'-phosphate + L-Glutamine + H2O <=> AMP + Diphosphate + GMP + L-Glutamate (R01231, EC 6.3.5.2). Catalysed by GMP synthase (glutamine-hydrolysing): guaA.
3. GMP <=> GDP. ATP + GMP <=> ADP + GDP (R00332, EC 2.7.4.8). Catalysed by guanylate kinase: gmk (A8O29_001025).
4. GDP <=> GTP. ATP + GDP <=> ADP + GTP (R00330, EC 2.7.4.6). Catalysed by nucleoside-diphosphate kinase: ndk.

Reaction sequence 38:
1. UMP <=> UDP. ATP + UMP <=> ADP + UDP (R00158, EC 2.7.4.22). Catalysed by uridylate kinase: pyrH (A8O29_018745).
2. UDP <=> UTP. ATP + UDP <=> ADP + UTP (R00156, EC 2.7.4.6). Catalysed by nucleoside-diphosphate kinase: ndk.
3. UTP <=> CTP. ATP + UTP + Ammonia <=> ADP + Orthophosphate + CTP (R00571, EC 6.3.4.2). Catalysed by CTP synthase: pyrG (A8O29_004995). Alternatively: ATP + UTP + L-Glutamine + H2O <=> ADP + Orthophosphate + CTP + L-Glutamate (R00573, EC 6.3.4.2). Catalysed by CTP synthase: pyrG.
4. CTP <=> CDP. ATP + CDP <=> ADP + CTP (R00570, EC 2.7.4.6). Catalysed by nucleoside-diphosphate kinase: ndk.

Reaction sequence 39:
1. Putrescine <=> gamma-L-Glutamylputrescine. ATP + L-Glutamate + Putrescine <=> ADP + Orthophosphate + gamma-L-Glutamylputrescine (R07414, EC 6.3.1.11). Catalysed by gamma-glutamylputrescine synthase: A8O29_008305.
2. gamma-L-Glutamylputrescine <=> gamma-Glutamyl-gamma-aminobutyraldehyde. gamma-L-Glutamylputrescine + H2O + Oxygen <=> gamma-Glutamyl-gamma-aminobutyraldehyde + Ammonia + Hydrogen peroxide (R07415, EC 1.4.3.-). Catalysed by gamma-glutamylputrescine oxidase: A8O29_008285.
3. gamma-Glutamyl-gamma-aminobutyraldehyde <=> 4-(L-gamma-Glutamylamino)butanoate. gamma-Glutamyl-gamma-aminobutyraldehyde + NAD+ + H2O <=> 4-(L-gamma-Glutamylamino)butanoate + NADH + H+ (R07417, EC 1.2.1.99). Catalysed by 4-(gamma-glutamylamino)butanal dehydrogenase: puuC (A8O29_008290). Alternatively: gamma-Glutamyl-gamma-aminobutyraldehyde + NADP+ + H2O <=> 4-(L-gamma-Glutamylamino)butanoate + NADPH + H+ (R07418, EC 1.2.1.99). Catalysed by 4-(gamma-glutamylamino)butanal dehydrogenase: puuC.
4. 4-(L-gamma-Glutamylamino)butanoate <=> 4-Aminobutanoate. 4-(L-gamma-Glutamylamino)butanoate + H2O <=> 4-Aminobutanoate + L-Glutamate (R07419, EC 3.5.1.94). Catalysed by gamma-glutamyl-gamma-aminobutyrate hydrolase: puuD (A8O29_008300).

Reaction sequence 40:
1. D-Glucuronate <=> D-Fructuronate (R01482, EC 5.3.1.12). Catalysed by glucuronate isomerase: uxaC (A8O29_003610).
2. D-Fructuronate <=> D-Mannonate. D-Mannonate + NAD+ <=> D-Fructuronate + NADH + H+ (R02454, EC 1.1.1.57). Catalysed by fructuronate reductase: A8O29_011260.
3. D-Mannonate <=> 2-Dehydro-3-deoxy-D-gluconate. D-Mannonate <=> 2-Dehydro-3-deoxy-D-gluconate + H2O (R05606, EC 4.2.1.8). Catalysed by mannonate dehydratase: uxuA (A8O29_007455), uxuA (A8O29_011845); mannonate dehydratase: A8O29_017625.
4. 2-Dehydro-3-deoxy-D-gluconate <=> 2-Dehydro-3-deoxy-6-phospho-D-gluconate. ATP + 2-Dehydro-3-deoxy-D-gluconate <=> ADP + 2-Dehydro-3-deoxy-6-phospho-D-gluconate (R01541, EC 2.7.1.45). Catalysed by 2-dehydro-3-deoxygluconokinase: A8O29_001465, A8O29_001615.
5. 2-Dehydro-3-deoxy-6-phospho-D-gluconate <=> Pyruvate + D-Glyceraldehyde 3-phosphate. 2-Dehydro-3-deoxy-6-phospho-D-gluconate <=> D-Glyceraldehyde 3-phosphate + Pyruvate (R05605, EC 4.1.2.14). Catalysed by 2-dehydro-3-deoxyphosphogluconate aldolase / (4S)-4-hydroxy-2-oxoglutarate aldolase: A8O29_009250.

Reaction sequence 41:
1. Sedoheptulose 7-phosphate <=> D-glycero-beta-D-manno-Heptose 7-phosphate (R05645, EC 5.3.1.28). Catalysed by D-sedoheptulose 7-phosphate isomerase: lpcA (A8O29_018390).
2. D-glycero-beta-D-manno-Heptose 7-phosphate <=> D-glycero-beta-D-manno-Heptose 1,7-bisphosphate. ATP + D-glycero-beta-D-manno-Heptose 7-phosphate <=> ADP + D-glycero-beta-D-manno-Heptose 1,7-bisphosphate (R05646, EC 2.7.1.167). Catalysed by D-beta-D-heptose 7-phosphate kinase / D-beta-D-heptose 1-phosphate adenosyltransferase: hldE (A8O29_003930).
3. D-glycero-beta-D-manno-Heptose 1,7-bisphosphate <=> D-glycero-beta-D-manno-Heptose 1-phosphate. D-glycero-beta-D-manno-Heptose 1,7-bisphosphate + H2O <=> D-glycero-beta-D-manno-Heptose 1-phosphate + Orthophosphate (R05647, EC 3.1.3.82). Catalysed by D-glycero-D-manno-heptose 1,7-bisphosphate phosphatase: gmhB (A8O29_018600).
4. D-glycero-beta-D-manno-Heptose 1-phosphate <=> ADP-D-glycero-beta-D-manno-heptose. ATP + D-glycero-beta-D-manno-Heptose 1-phosphate <=> Diphosphate + ADP-D-glycero-beta-D-manno-heptose (R05644, EC 2.7.7.70). Catalysed by D-beta-D-heptose 7-phosphate kinase / D-beta-D-heptose 1-phosphate adenosyltransferase: hldE.
5. ADP-D-glycero-beta-D-manno-heptose <=> ADP-L-glycero-beta-D-manno-heptose (R05176, EC 5.1.3.20). Catalysed by ADP-L-glycero-D-manno-heptose 6-epimerase: rfaD (A8O29_001135).

Reaction sequence 42:
1. L-Aspartate <=> Iminoaspartate. L-Aspartate + Oxygen <=> Iminoaspartate + Hydrogen peroxide (R00481, EC 1.4.3.16). Catalysed by L-aspartate oxidase: nadB (A8O29_005970).
2. Iminoaspartate <=> Quinolinate. Quinolinate + 2 H2O + Orthophosphate <=> Iminoaspartate + Glycerone phosphate (R04292, EC 2.5.1.72). Catalysed by quinolinate synthase: nadA (A8O29_015925).
3. Quinolinate <=> Nicotinate D-ribonucleotide. Nicotinate D-ribonucleotide + Diphosphate + CO2 <=> Quinolinate + 5-Phospho-alpha-D-ribose 1-diphosphate (R03348, EC 2.4.2.19). Catalysed by nicotinate-nucleotide pyrophosphorylase (carboxylating): nadC (A8O29_019065).
4. Nicotinate D-ribonucleotide <=> Deamino-NAD+. ATP + Nicotinate D-ribonucleotide <=> Diphosphate + Deamino-NAD+ (R03005, EC 2.7.7.1, 2.7.7.18). Catalysed by nicotinate-nucleotide adenylyltransferase: nadD (A8O29_016330); HTH-type transcriptional regulator, transcriptional repressor of NAD biosynthesis genes: nadR (A8O29_019595).
5. Deamino-NAD+ <=> NAD+. ATP + Deamino-NAD+ + Ammonia <=> AMP + Diphosphate + NAD+ (R00189, EC 6.3.1.5). Catalysed by NAD+ synthase: nadE (A8O29_013590).

Reaction sequence 43:
1. L-Valine <=> 3-Methyl-2-oxobutanoic acid. Reaction R01214 (A8O29_021860), as in step 5 of reaction sequence 7.
2. 3-Methyl-2-oxobutanoic acid <=> 2-Dehydropantoate. 5,10-Methylenetetrahydrofolate + 3-Methyl-2-oxobutanoic acid + H2O <=> Tetrahydrofolate + 2-Dehydropantoate (R01226, EC 2.1.2.11). Catalysed by 3-methyl-2-oxobutanoate hydroxymethyltransferase: panB (A8O29_018885).
3. 2-Dehydropantoate <=> (R)-Pantoate. (R)-Pantoate + NADP+ <=> 2-Dehydropantoate + NADPH + H+ (R02472, EC 1.1.1.169). Catalysed by 2-dehydropantoate 2-reductase: panE (A8O29_017845).
4. New starting compound: L-Aspartate <=> beta-Alanine. L-Aspartate <=> beta-Alanine + CO2 (R00489, EC 4.1.1.11). Catalysed by aspartate 1-decarboxylase: panD (A8O29_018895).
5. (R)-Pantoate + beta-Alanine <=> Pantothenate. ATP + (R)-Pantoate + beta-Alanine <=> AMP + Diphosphate + Pantothenate (R02473, EC 6.3.2.1). Catalysed by pantoate--beta-alanine ligase: panC (A8O29_018890).

Reaction sequence 44:
1. Pantothenate <=> D-4'-Phosphopantothenate. ATP + Pantothenate <=> ADP + D-4'-Phosphopantothenate (R03018, EC 2.7.1.33). Catalysed by type I pantothenate kinase: coaA (A8O29_021430).
2. D-4'-Phosphopantothenate <=> (R)-4'-Phosphopantothenoyl-L-cysteine. CTP + D-4'-Phosphopantothenate + L-Cysteine <=> CMP + Diphosphate + (R)-4'-Phosphopantothenoyl-L-cysteine (R04231, EC 6.3.2.5). Catalysed by phosphopantothenoylcysteine decarboxylase / phosphopantothenate---cysteine ligase: coaBC (A8O29_001065).
3. (R)-4'-Phosphopantothenoyl-L-cysteine <=> Pantetheine 4'-phosphate. (R)-4'-Phosphopantothenoyl-L-cysteine <=> Pantetheine 4'-phosphate + CO2 (R03269, EC 4.1.1.36). Catalysed by phosphopantothenoylcysteine decarboxylase / phosphopantothenate---cysteine ligase: coaBC.
4. Pantetheine 4'-phosphate <=> Dephospho-CoA. ATP + Pantetheine 4'-phosphate <=> Diphosphate + Dephospho-CoA (R03035, EC 2.7.7.3). Catalysed by pantetheine-phosphate adenylyltransferase: coaD (A8O29_001090).
5. Dephospho-CoA <=> CoA. ATP + Dephospho-CoA <=> ADP + CoA (R00130, EC 2.7.1.24). Catalysed by dephospho-CoA kinase: coaE (A8O29_019090).

Reaction sequence 45:
1. Pimeloyl-[acyl-carrier protein] <=> 8-Amino-7-oxononanoate. Pimeloyl-[acyl-carrier protein] + L-Alanine <=> 8-Amino-7-oxononanoate + Acyl-carrier protein + CO2 (R10124, EC 2.3.1.47). Catalysed by 8-amino-7-oxononanoate synthase: bioF (A8O29_015760).
2. New starting compound: Pimeloyl-CoA <=> 8-Amino-7-oxononanoate. Pimeloyl-CoA + L-Alanine <=> 8-Amino-7-oxononanoate + CoA + CO2 (R03210, EC 2.3.1.47). Catalysed by 8-amino-7-oxononanoate synthase: bioF.
3. 8-Amino-7-oxononanoate <=> 7,8-Diaminononanoate. S-Adenosyl-L-methionine + 8-Amino-7-oxononanoate <=> S-Adenosyl-4-methylthio-2-oxobutanoate + 7,8-Diaminononanoate (R03231, EC 2.6.1.62). Catalysed by adenosylmethionine---8-amino-7-oxononanoate aminotransferase: bioA (A8O29_015770).
4. 7,8-Diaminononanoate <=> Dethiobiotin. ATP + 7,8-Diaminononanoate + CO2 <=> ADP + Orthophosphate + Dethiobiotin (R03182, EC 6.3.3.3). Catalysed by dethiobiotin synthetase: bioD (A8O29_011165), bioD (A8O29_015750).
5. Dethiobiotin <=> Biotin. Dethiobiotin + Sulfur donor + 2 S-Adenosyl-L-methionine + 2 e- + 2 H+ <=> Biotin + 2 L-Methionine + 2 5'-Deoxyadenosine (R01078, EC 2.8.1.6). Catalysed by biotin synthase: bioB (A8O29_015765).

Reaction sequence 46:
1. Ascorbate <=> L-Ascorbate 6-phosphate. Protein N(pi)-phospho-L-histidine + Ascorbate <=> Protein histidine + L-Ascorbate 6-phosphate (R07671, EC 2.7.1.194). Catalysed by ascorbate PTS system EIIA or EIIAB component: ulaC (A8O29_020380); ascorbate PTS system EIIB component: ulaB (A8O29_020385); ascorbate PTS system EIIC component: ulaA (A8O29_020390).
2. L-Ascorbate 6-phosphate <=> 3-Dehydro-L-gulonate 6-phosphate. L-Ascorbate 6-phosphate + H2O <=> 3-Dehydro-L-gulonate 6-phosphate (R07677, EC 3.1.1.-). Catalysed by L-ascorbate 6-phosphate lactonase: ulaG (A8O29_020395).
3. 3-Dehydro-L-gulonate 6-phosphate <=> L-Xylulose 5-phosphate. 3-Dehydro-L-gulonate 6-phosphate + H+ <=> L-Xylulose 5-phosphate + CO2 (R07125, EC 4.1.1.85). Catalysed by 3-dehydro-L-gulonate-6-phosphate decarboxylase: A8O29_020375.
4. L-Xylulose 5-phosphate <=> L-Ribulose 5-phosphate. L-Ribulose 5-phosphate <=> L-Xylulose 5-phosphate (R03244, EC 5.1.3.22). Catalysed by L-ribulose-5-phosphate 3-epimerase: A8O29_020370.
5. L-Ribulose 5-phosphate <=> D-Xylulose 5-phosphate (R05850, EC 5.1.3.4). Catalysed by L-ribulose-5-phosphate 4-epimerase: araD (A8O29_019295), A8O29_020365.

Reaction sequence 47:
1. D-Galacturonate <=> D-Tagaturonate (R01983, EC 5.3.1.12). Catalysed by glucuronate isomerase: uxaC.
2. D-Tagaturonate <=> D-Altronate. D-Altronate + NAD+ <=> D-Tagaturonate + NADH + H+ (R02555, EC 1.1.1.58). Catalysed by tagaturonate reductase: A8O29_011460.
3. D-Altronate <=> 2-Dehydro-3-deoxy-D-gluconate. D-Altronate <=> 2-Dehydro-3-deoxy-D-gluconate + H2O (R01540, EC 4.2.1.7). Catalysed by altronate hydrolase: A8O29_003615.
4. 2-Dehydro-3-deoxy-D-gluconate <=> 2-Dehydro-3-deoxy-6-phospho-D-gluconate. Reaction R01541 (A8O29_001465, A8O29_001615), as in step 4 of reaction sequence 40.
5. 2-Dehydro-3-deoxy-6-phospho-D-gluconate <=> Pyruvate + D-Glyceraldehyde 3-phosphate. Reaction R05605 (A8O29_009250), as in step 5 of reaction sequence 40.

Reaction sequence 48:
1. L-Arginine <=> N2-Succinyl-L-arginine. Succinyl-CoA + L-Arginine <=> CoA + N2-Succinyl-L-arginine (R00832, EC 2.3.1.109). Catalysed by arginine N-succinyltransferase: astA (A8O29_013625).
2. N2-Succinyl-L-arginine <=> N2-Succinyl-L-ornithine. N2-Succinyl-L-arginine + 2 H2O <=> N2-Succinyl-L-ornithine + CO2 + 2 Ammonia (R04189, EC 3.5.3.23). Catalysed by succinylarginine dihydrolase: astB (A8O29_013615).
3. N2-Succinyl-L-ornithine <=> N-Succinyl-L-glutamate 5-semialdehyde. N2-Succinyl-L-ornithine + 2-Oxoglutarate <=> N-Succinyl-L-glutamate 5-semialdehyde + L-Glutamate (R04217, EC 2.6.1.81). Catalysed by succinylornithine aminotransferase: A8O29_013630.
4. N-Succinyl-L-glutamate 5-semialdehyde <=> N-Succinyl-L-glutamate. N-Succinyl-L-glutamate 5-semialdehyde + NAD+ + H2O <=> N-Succinyl-L-glutamate + NADH + H+ (R05049, EC 1.2.1.71). Catalysed by succinylglutamic semialdehyde dehydrogenase: astD (A8O29_013620).
5. N-Succinyl-L-glutamate <=> L-Glutamate. N-Succinyl-L-glutamate + H2O <=> L-Glutamate + Succinate (R00411, EC 3.5.1.96). Catalysed by succinylglutamate desuccinylase: astE (A8O29_013610).

Reaction sequence 49:
1. GTP <=> (8S)-3',8-Cyclo-7,8-dihydroguanosine 5'-triphosphate. GTP + S-Adenosyl-L-methionine + Reduced acceptor <=> (8S)-3',8-Cyclo-7,8-dihydroguanosine 5'-triphosphate + 5'-Deoxyadenosine + L-Methionine + Acceptor (R09394, EC 4.1.99.22). Catalysed by GTP 3',8-cyclase: moaA (A8O29_015715).
2. (8S)-3',8-Cyclo-7,8-dihydroguanosine 5'-triphosphate <=> Precursor Z. (8S)-3',8-Cyclo-7,8-dihydroguanosine 5'-triphosphate + H2O <=> Precursor Z + Diphosphate (R11372, EC 4.6.1.17). Catalysed by cyclic pyranopterin monophosphate synthase: moaC (A8O29_015705).
3. Precursor Z <=> Molybdopterin. Precursor Z + 2 Thiocarboxy-[sulfur-carrier protein] <=> Molybdopterin + 2 Sulfur-carrier protein (R09395, EC 2.8.1.12). Catalysed by molybdopterin synthase catalytic subunit: moaE (A8O29_015695).
4. Molybdopterin <=> Adenylated molybdopterin. ATP + Molybdopterin <=> Diphosphate + Adenylated molybdopterin (R09726, EC 2.7.7.75). Catalysed by molybdopterin adenylyltransferase: moaB (A8O29_015710); molybdopterin adenylyltransferase: mog (A8O29_019500).
5. Adenylated molybdopterin <=> Molybdoenzyme molybdenum cofactor. Adenylated molybdopterin + Molybdate <=> Molybdoenzyme molybdenum cofactor + AMP + H2O (R09735, EC 2.10.1.1). Catalysed by molybdopterin molybdotransferase: moeA (A8O29_015445).

Reaction sequence 50:
1. IMP <=> N6-(1,2-Dicarboxyethyl)-AMP. GTP + IMP + L-Aspartate <=> GDP + Orthophosphate + N6-(1,2-Dicarboxyethyl)-AMP (R01135, EC 6.3.4.4). Catalysed by adenylosuccinate synthase: A8O29_020445.

The pathway described above: Metabolic pathways - Scandinavium goeteborgense
KEGG pathway sgoe01100
